Pathway: ABC transporters - Labrenzia sp. CP4
KEGG pathway lap02010
Organism: Labrenzia sp. CP4 (Prokaryotes > Bacteria > Alphaproteobacteria > Labrenzia)
Projected from a reference pathway through KEGG orthologs, so not all of it need apply to this organism.
Only part of this genome's gene assignments is listed here.
Class: Environmental Information Processing > Membrane transport

Interactions and regulation (reference wiring, genes placed by orthology):
* Orthophosphate is linked to the complex of ACP90_21945 [pstB] + ACP90_21950 [pstA] + ACP90_21955 [pstC] + ACP90_21960 [pstS]/ACP90_21965 [pstS]/ACP90_27025 [pstS] (relation type not given).
* Tungstate is linked to the complex of ACP90_05975 [tupC] + ACP90_05980 [tupB] + ACP90_05970 [tupA] (relation type not given).
* Nitrate/Nitrite/Cyanate is linked to the complex of ACP90_12410 [nrtC] + ACP90_12405 [nrtB] + ACP90_12400 [nrtA] (relation type not given).
* Orthophosphoric monoester is linked to the complex of ACP90_12070 [phnC] group (ACP90_12070 [phnC], ACP90_12080 [phnC], ACP90_18250 [phnC], ACP90_20095 [phnC]) + ACP90_12055 [phnE] group (ACP90_12055 [phnE], ACP90_12060 [phnE], ACP90_12085 [phnE], ACP90_18235 [phnE], ACP90_18240 [phnE], ACP90_20085 [phnE], ACP90_20090 [phnE], ACP90_27435 [phnE]) + ACP90_12065 [phnD] group (ACP90_12065 [phnD], ACP90_12075 [phnD], ACP90_18245 [phnD], ACP90_20100 [phnD], ACP90_24395 [phnD], ACP90_27445 [phnD]) (relation type not given).
* Capsular polysaccharide is linked to the complex of ACP90_20760 [kpsM] + ACP90_20755 [kpsT] (relation type not given).
* 4-Amino-5-hydroxymethyl-2-methylpyrimidine/N-Formyl-4-amino-5-aminomethyl-2-methylpyrimidine is linked to the complex of ACP90_04945 [thiX] + ACP90_04950 [thiY] (relation type not given).
* Spermidine/Putrescine is linked to the complex of ACP90_03600 [potA]/ACP90_18685 [potA]/ACP90_22425 [potA] + ACP90_03595 [potB] group (ACP90_03595 [potB], ACP90_18680 [potB], ACP90_22440 [potB], ACP90_27275 [potB]) + ACP90_03590 [potC] group (ACP90_03590 [potC], ACP90_18675 [potC], ACP90_22435 [potC], ACP90_27270 [potC]) + ACP90_03605 [potD] group (ACP90_03605 [potD], ACP90_18690 [potD], ACP90_22430 [potD], ACP90_27285 [potD]) (relation type not given).
* Fe3+ is linked to the complex of ACP90_03155 [afuC] group (ACP90_03155 [afuC], ACP90_05195 [afuC], ACP90_06795 [afuC], ACP90_07615 [afuC], ACP90_15150 [afuC]) + ACP90_03160 [afuB] group (ACP90_03160 [afuB], ACP90_05205 [afuB], ACP90_06800 [afuB], ACP90_07620 [afuB], ACP90_23715 [afuB]) + ACP90_03165 [afuA] group (ACP90_03165 [afuA], ACP90_03170 [afuA], ACP90_05210 [afuA], ACP90_06085 [afuA], ACP90_06805 [afuA], ACP90_07610 [afuA], ACP90_23710 [afuA]) (relation type not given).
* Molybdate is linked to the complex of ACP90_00175 [modC] + ACP90_00180 [modB] + ACP90_07510 [modA] (relation type not given).
* L-Cystine is linked to the complex of ACP90_11340 [tcyC] + ACP90_11335 [tcyB] + ACP90_11330 [tcyA] (relation type not given).
* L-Amino acid is linked to the complex of ACP90_15575 [aapP] + ACP90_15580 [aapM] + ACP90_15585 [aapQ] + ACP90_15590 [aapJ] (relation type not given).
* Lipoprotein is linked to the complex of ACP90_13775 [lolD]/ACP90_23260 [lolD] + ACP90_13770 [lolC_E_F]/ACP90_23255 [lolC_E_F] (relation type not given).
* Putrescine is linked to the complex of ACP90_23755 [potI] + ACP90_23765 [potG] + ACP90_23770 [potF] + ACP90_23760 [potH] (relation type not given).
* Lipopolysaccharide is linked to the complex of ACP90_20980 [lptB] + ACP90_17195 [lptG] + ACP90_17190 [lptF] (relation type not given).
* Heme is linked to the complex of ACP90_02260 [ccmA] + ACP90_02255 [ccmB] + ACP90_02250 [ccmC] (relation type not given).
* Maltose/Maltodextrin is linked to ACP90_05505 [malK] group (ACP90_05505 [malK], ACP90_05655 [malK], ACP90_06160 [malK], ACP90_15440 [malK], ACP90_18445 [malK], ACP90_03230 [msmX], ACP90_06290 [msmX], ACP90_06295 [msmX], ACP90_18500 [msmX], ACP90_27050 [msmX], ACP90_27100 [msmX]) (relation type not given).
* Betaine/Choline/L-Proline is linked to the complex of ACP90_05260 [proV]/ACP90_23915 [proV] + ACP90_05255 [proW]/ACP90_23910 [proW] + ACP90_03785 [proX]/ACP90_05250 [proX]/ACP90_23905 [proX] (relation type not given).
* Galactose oligosaccharide/Cyclomaltodextrin/Maltodextrin is linked to ACP90_05505 [malK] group (relation type not given).
* Hydroxyproline is linked to the complex of ACP90_03805 [lhpP] + ACP90_03810 [lhpM] + glnQ + ACP90_03815 [lhpN] (relation type not given).
* L-Valine/L-Leucine/L-Isoleucine is linked to the complex of ACP90_03990 [livF] group (ACP90_03990 [livF], ACP90_04415 [livF], ACP90_05520 [livF], ACP90_15900 [livF], ACP90_18545 [livF], ACP90_18785 [livF], ACP90_21015 [livF], ACP90_23980 [livF], ACP90_26655 [livF]) + ACP90_03995 [livG] group (ACP90_03995 [livG], ACP90_04395 [livG], ACP90_05515 [livG], ACP90_12470 [livG], ACP90_15905 [livG], ACP90_18550 [livG], ACP90_18790 [livG], ACP90_21020 [livG], ACP90_23985 [livG], ACP90_26660 [livG]) + ACP90_03980 [livM] group (ACP90_03980 [livM], ACP90_04405 [livM], ACP90_05530 [livM], ACP90_18555 [livM], ACP90_18775 [livM], ACP90_21025 [livM], ACP90_23970 [livM], ACP90_26665 [livM]) + ACP90_03985 [livH] group (ACP90_03985 [livH], ACP90_04400 [livH], ACP90_05525 [livH], ACP90_12465 [livH], ACP90_15915 [livH], ACP90_18560 [livH], ACP90_18780 [livH], ACP90_21030 [livH], ACP90_23975 [livH], ACP90_26670 [livH]) + ACP90_04000 [livK] group (ACP90_04000 [livK], ACP90_04410 [livK], ACP90_05510 [livK], ACP90_05690 [livK], ACP90_11955 [livK], ACP90_12460 [livK], ACP90_15920 [livK], ACP90_16725 [livK], ACP90_18565 [livK], ACP90_18795 [livK], ACP90_21035 [livK], ACP90_23965 [livK], ACP90_26645 [livK]) (relation type not given).
* Melibiose/Raffinose/Isomaltotriose is linked to the complex of ACP90_03230 [msmX] group (ACP90_03230 [msmX], ACP90_06290 [msmX], ACP90_06295 [msmX], ACP90_18500 [msmX], ACP90_27050 [msmX], ACP90_27100 [msmX]) + ACP90_18455 [msmG] + ACP90_18460 [msmF] + ACP90_18465 [msmE] (relation type not given).
* Mannitol/D-Sorbitol is linked to the complex of ACP90_05505 [malK] group + ACP90_06165 [smoG] + ACP90_06170 [smoF] + ACP90_06175 [smoE] (relation type not given).
* Urea is linked to the complex of ACP90_20595 [urtE]/ACP90_21400 [urtE] + ACP90_20590 [urtD]/ACP90_21395 [urtD] + ACP90_20585 [urtC]/ACP90_21390 [urtC] + ACP90_20580 [urtB]/ACP90_21385 [urtB] + ACP90_20575 [urtA]/ACP90_21380 [urtA] (relation type not given).
* Sucrose/Maltose/alpha,alpha-Trehalose is linked to the complex of ACP90_05305 [aglE] + ACP90_05320 [aglK] group (ACP90_05320 [aglK], ACP90_03230 [msmX], ACP90_06290 [msmX], ACP90_06295 [msmX], ACP90_18500 [msmX], ACP90_27050 [msmX], ACP90_27100 [msmX]) + ACP90_05315 [aglG] + ACP90_05310 [aglF] (relation type not given).
* Oligopeptide is linked to the complex of ACP90_19915 [oppF] + ACP90_19920 [oppC] + ACP90_19925 [oppB] + ACP90_19930 [oppA] (relation type not given).
* Dipeptide/Heme/5-Aminolevulinate is linked to the complex of ACP90_05095 [dppF]/ACP90_18865 [dppF] + ACP90_18860 [dppD] + ACP90_05085 [dppC]/ACP90_18855 [dppC] + ACP90_05080 [dppB]/ACP90_18850 [dppB] + ACP90_05075 [dppA]/ACP90_18845 [dppA] (relation type not given).
* alpha,alpha-Trehalose/Maltose is linked to ACP90_05655 [malK] group (ACP90_05505 [malK], ACP90_05655 [malK], ACP90_06160 [malK], ACP90_15440 [malK], ACP90_18445 [malK]) (relation type not given).
* Cellobiose is linked to ACP90_03230 [msmX] group (relation type not given).
* alpha-1,5-L-Arabinobiose/alpha-1,5-L-Arabinotriose/alpha-1,5-L-Arabinotetraose is linked to ACP90_03230 [msmX] group (relation type not given).
* Chitobiose is linked to ACP90_03230 [msmX] group (relation type not given).
* Phospholipid is linked to the complex of ACP90_10100 [mlaF] + ACP90_10095 [mlaE] + ACP90_10105 [mlaD] (relation type not given).
* D-Glucose/D-Mannose is linked to the complex of ACP90_03230 [msmX] group + ACP90_03225 [gtsC]/ACP90_27045 [gtsC] + ACP90_03220 [gtsB]/ACP90_27040 [gtsB] + ACP90_03215 [gtsA]/ACP90_27035 [gtsA] (relation type not given).
* Adenosine/Inosine/Uridine is linked to the complex of ACP90_07385 [bmpA] group (ACP90_07385 [bmpA], ACP90_14670 [bmpA], ACP90_24490 [bmpA], ACP90_24495 [bmpA]) + ACP90_07370 [nupC]/ACP90_14675 [nupC]/ACP90_24475 [nupC] + ACP90_07380 [nupA]/ACP90_14685 [nupA]/ACP90_24485 [nupA] + ACP90_07375 [nupB]/ACP90_14680 [nupB]/ACP90_24480 [nupB] (relation type not given).
* Zinc cation is linked to the complex of ACP90_17360 [znuC] + ACP90_17355 [znuB] + ACP90_15055 [znuA]/ACP90_25205 [znuA] (relation type not given).
* Fe2+/Manganese is linked to the complex of ACP90_19765 [sitB] + ACP90_19755 [sitD] + ACP90_19760 [sitC] + ACP90_19770 [sitA] (relation type not given).
* L-Arabinose is linked to the complex of araG + araH + ACP90_24215 [araF] (relation type not given).
* D-Xylose is linked to the complex of ACP90_03695 [xylG]/ACP90_26860 [xylG] + ACP90_03690 [xylH]/ACP90_26865 [xylH] + ACP90_03700 [xylF]/ACP90_26870 [xylF] (relation type not given).
* AI-2/D-Ribose/D-Xylose is linked to the complex of ACP90_04100 [rbsA] group (ACP90_04100 [rbsA], ACP90_18620 [rbsA], ACP90_18725 [rbsA], ACP90_20205 [rbsA], ACP90_21345 [rbsA]) + ACP90_04105 [rbsC] group (ACP90_04105 [rbsC], ACP90_08875 [rbsC], ACP90_18615 [rbsC], ACP90_18720 [rbsC], ACP90_20210 [rbsC], ACP90_21335 [rbsC], ACP90_21340 [rbsC]) + ACP90_04095 [rbsB] group (ACP90_04095 [rbsB], ACP90_08880 [rbsB], ACP90_08885 [rbsB], ACP90_18625 [rbsB], ACP90_18715 [rbsB], ACP90_20215 [rbsB], ACP90_21325 [rbsB]) (relation type not given).
* D-Galactofuranose is linked to the complex of ACP90_20230 [ytfQ] + ACP90_20235 [ytfR] + ACP90_20240 [ytfT]/ACP90_20245 [ytfT] (relation type not given).
* Biotin is linked to the complex of ACP90_00040 [bioN] + ACP90_00045 [bioM] + ACP90_00035 [bioY] (relation type not given).
* D-Fructose is linked to the complex of ACP90_09935 [frcA] + ACP90_09940 [frcC] + ACP90_09945 [frcB] (relation type not given).
* D-Rhamnose is linked to the complex of ACP90_11060 [rhaT] + ACP90_11070 [rhaQ] + ACP90_11065 [rhaP] + ACP90_11055 [rhaS] (relation type not given).
* Biotin is linked to ACP90_00035 [bioY] (relation type not given).
* sn-Glycerol 3-phosphate is linked to the complex of ugpC/ACP90_05360 [ugpC]/ACP90_20455 [ugpC] + ACP90_02175 [ugpE] group (ACP90_02175 [ugpE], ACP90_05375 [ugpE], ACP90_20450 [ugpE], ACP90_24965 [ugpE]) + ACP90_05370 [ugpA]/ACP90_20445 [ugpA]/ACP90_24970 [ugpA] + ACP90_05365 [ugpB]/ACP90_20440 [ugpB]/ACP90_24975 [ugpB] (relation type not given).
* Inositol 1-phosphate is linked to the complex of ACP90_25240 [inoK] + ACP90_25245 [inoG] + ACP90_25250 [inoF] + ACP90_25255 [inoE] (relation type not given).
* Glycerol is linked to the complex of ACP90_05710 [glpS] + ACP90_05725 [glpQ] + ACP90_05720 [glpP] + ACP90_05705 [glpV] + ACP90_05715 [glpT] (relation type not given).

Genes:
* ACP90_03995: branched-chain amino acid ABC transporter ATPase [K01995]
* ACP90_04395: ABC transporter [K01995]
* ACP90_05515: branched-chain amino acid ABC transporter substrate-binding protein [K01995]
* ACP90_12470: ABC transporter [K01995]
* ACP90_15905: branched-chain amino acid ABC transporter substrate-binding protein [K01995]
* ACP90_18550: branched-chain amino acid ABC transporter substrate-binding protein [K01995]
* ACP90_18790: branched-chain amino acid ABC transporter ATPase [K01995]
* ACP90_21020: ABC transporter [K01995]
* ACP90_23985: branched-chain amino acid ABC transporter ATPase [K01995]
* ACP90_26660: branched-chain amino acid ABC transporter ATP-binding protein [K01995]
* ACP90_03990: branched-chain amino acid ABC transporter ATPase [K01996]
* ACP90_04415: branched-chain amino acid ABC transporter ATP-binding protein [K01996]
* ACP90_05520: ABC transporter ATP-binding protein [K01996]
* ACP90_15900: ABC transporter [K01996]
* ACP90_18545: ABC transporter ATP-binding protein [K01996]
* ACP90_18785: branched-chain amino acid ABC transporter ATPase [K01996]
* ACP90_21015: ABC transporter ATP-binding protein [K01996]
* ACP90_23980: branched-chain amino acid ABC transporter ATPase [K01996]
* ACP90_26655: ABC transporter ATP-binding protein [K01996]
* ACP90_03985: amino acid ABC transporter permease [K01997]
* ACP90_04400: ABC transporter permease [K01997]
* ACP90_05525: ABC transporter permease [K01997]
* ACP90_12465: ABC transporter permease [K01997]
* ACP90_15915: ABC transporter permease [K01997]
* ACP90_18560: ABC transporter permease [K01997]
* ACP90_18780: amino acid ABC transporter permease [K01997]
* ACP90_21030: branched-chain amino acid ABC transporter permease [K01997]
* ACP90_23975: amino acid ABC transporter permease [K01997]
* ACP90_26670: branched-chain amino acid transporter permease subunit LivH [K01997]
* ACP90_03980: amino acid ABC transporter permease [K01998]
* ACP90_04405: ABC transporter permease [K01998]
* ACP90_05530: ABC transporter permease [K01998]
* ACP90_18555: ABC transporter permease [K01998]
* ACP90_18775: ABC transporter permease [K01998]
* ACP90_21025: ABC transporter permease [K01998]
* ACP90_23970: ABC transporter permease [K01998]
* ACP90_26665: ABC transporter permease [K01998]
* ACP90_04000: branched-chain amino acid ABC transporter substrate-binding protein [K01999]
* ACP90_04410: ABC transporter permease [K01999]
* ACP90_05510: ABC transporter permease [K01999]
* ACP90_05690: ABC transporter substrate-binding protein [K01999]
* ACP90_11955: ABC transporter [K01999]
* ACP90_12460: ethanolamine utilization protein EutN [K01999]
* ACP90_15920: branched-chain amino acid ABC transporter substrate-binding protein [K01999]
* ACP90_16725: ABC transporter substrate-binding protein [K01999]
* ACP90_18565: ABC transporter substrate-binding protein [K01999]
* ACP90_18795: hypothetical protein [K01999]
* ACP90_21035: branched-chain amino acid ABC transporter substrate-binding protein [K01999]
* ACP90_23965: amino acid ABC transporter substrate-binding protein [K01999]
* ACP90_26645: ABC transporter [K01999]
* ACP90_05260: glycine\/betaine ABC transporter ATPase [K02000; EC 7.6.2.9]
* ACP90_23915: hemolysin [K02000; EC 7.6.2.9]
* ACP90_05255: ABC transporter permease [K02001]
* ACP90_23910: ABC transporter permease [K02001]
* ACP90_03785: amino acid-binding protein [K02002]
* ACP90_05250: ABC transporter substrate-binding protein [K02002]
* ACP90_23905: glycine\/betaine ABC transporter substrate-binding protein [K02002]
* ACP90_03155: sugar ABC transporter substrate-binding protein [K02010; EC 7.2.2.7]
* ACP90_05195: ABC transporter [K02010; EC 7.2.2.7]
* ACP90_06795: ABC transporter ATP-binding protein [K02010; EC 7.2.2.7]
* ACP90_07615: ABC transporter [K02010; EC 7.2.2.7]
* ACP90_15150: iron ABC transporter ATP-binding protein [K02010; EC 7.2.2.7]
* ACP90_03160: iron ABC transporter permease [K02011]
* ACP90_05205: ABC transporter permease [K02011]
* ACP90_06800: ABC transporter permease [K02011]
* ACP90_07620: ABC transporter permease [K02011]
* ACP90_23715: iron ABC transporter permease [K02011]
* ACP90_03165: iron ABC transporter substrate-binding protein [K02012]
* ACP90_03170: iron ABC transporter substrate-binding protein [K02012]
* ACP90_05210: ABC transporter substrate-binding protein [K02012]
* ACP90_06085: iron-binding protein [K02012]
* ACP90_06805: ABC transporter substrate-binding protein [K02012]
* ACP90_07610: iron ABC transporter substrate-binding protein [K02012]
* ACP90_23710: iron ABC transporter substrate-binding protein [K02012]
* ACP90_00175: molybdenum ABC transporter ATP-binding protein [K02017; EC 7.3.2.5]
* ACP90_00180: molybdate ABC transporter permease [K02018]
* ACP90_07510: molybdenum ABC transporter substrate-binding protein [K02020]
* ACP90_21945: phosphate ABC transporter ATP-binding protein [K02036; EC 7.3.2.1]
* ACP90_21955: ABC transporter permease [K02037]
* ACP90_21950: phosphate ABC transporter permease [K02038]
* ACP90_21960: phosphonate ABC transporter substrate-binding protein [K02040]
* ACP90_21965: phosphate ABC transporter substrate-binding protein [K02040]
* ACP90_27025: phosphate ABC transporter substrate-binding protein [K02040]
* ACP90_12070: phosphonate ABC transporter ATP-binding protein [K02041; EC 7.3.2.2]
* ACP90_12080: ABC transporter [K02041; EC 7.3.2.2]
* ACP90_18250: phosphonate ABC transporter ATP-binding protein [K02041; EC 7.3.2.2]
* ACP90_20095: phosphonate ABC transporter ATP-binding protein [K02041; EC 7.3.2.2]
* ACP90_12055: phosphonate ABC transporter permease [K02042]
* ACP90_12060: phosphonate transporter [K02042]
* ACP90_12085: phosphonate ABC transporter permease [K02042]
* ACP90_18235: phosphonate ABC transporter permease [K02042]
* ACP90_18240: phosphonate ABC transporter permease [K02042]
* ACP90_20085: phosphonate ABC transporter permease [K02042]
* ACP90_20090: phosphonate ABC transporter permease [K02042]
* ACP90_27435: membrane channel protein of Pn transporter [K02042]
* ACP90_12065: phosphate ABC transporter substrate-binding protein [K02044]
* ACP90_12075: phosphonate ABC transporter substrate-binding protein [K02044]
* ACP90_18245: phosphonate ABC transporter substrate-binding protein [K02044]
* ACP90_20100: phosphonate ABC transporter substrate-binding protein [K02044]
* ACP90_24395: phosphate ABC transporter substrate-binding protein [K02044]
* ACP90_27445: phosphonate ABC transporter substrate-binding protein [K02044]
* ACP90_10100: iron ABC transporter ATP-binding protein [K02065]
* ACP90_10095: ABC transporter permease [K02066]
* ACP90_10105: ABC transporter substrate-binding protein [K02067]
* ACP90_02260: cytochrome C biogenesis protein [K02193; EC 7.6.2.5]
* ACP90_02255: heme transporter [K02194]
* ACP90_02250: heme transporter HemC [K02195]
* ACP90_02245: heme transporter CcmD [K02196]
* ACP90_11330: amino acid ABC transporter substrate-binding protein [K02424]
* ACP90_00035: biotin biosynthesis protein BioC [K03523]
* ACP90_05970: sulfate transporter [K05772]
* ACP90_05980: ABC transporter permease [K05773]
* ACP90_05365: ABC transporter substrate-binding protein [K05813]
* ACP90_20440: hypothetical protein [K05813]
* ACP90_24975: glycerol 3-phosphate ABC transporter substrate-binding protein [K05813]
* ACP90_05370: ABC transporter permease [K05814]
* ACP90_20445: hypothetical protein [K05814]
* ACP90_24970: glycerol-3-phosphate ABC transporter permease [K05814]
* ACP90_02175: sn-glycerol-3-phosphate ABC transporter permease [K05815]
* ACP90_05375: ABC transporter permease [K05815]
* ACP90_20450: hypothetical protein [K05815]
* ACP90_24965: glycerol-3-phosphate ABC transporter permease [K05815]
* ACP90_05360: ABC transporter ATP-binding protein [K05816; EC 7.6.2.10]
* ACP90_20455: hypothetical protein [K05816; EC 7.6.2.10]
* ugpC (ACP90_24960): glycerol-3-phosphate transporter ATP-binding subunit [K05816; EC 7.6.2.10]
* ACP90_05625: ribose pyranase [K06726; EC 5.4.99.62]
* ACP90_18610: ribose pyranase [K06726; EC 5.4.99.62]
* ACP90_05975: ABC transporter ATP-binding protein [K06857; EC 7.3.2.6]
* ACP90_20980: ABC transporter ATP-binding protein [K06861; EC 7.5.2.5]
* ACP90_17190: permease [K07091]
* ACP90_07385: ABC transporter substrate-binding protein [K07335]
* ACP90_14670: DNA-binding protein [K07335]
* ACP90_24490: membrane protein [K07335]
* ACP90_24495: membrane protein [K07335]
* ACP90_20760: hypothetical protein [K09688]
* ACP90_20755: ABC transporter ATP-binding protein [K09689; EC 7.6.2.12]
* ACP90_13770: multidrug ABC transporter substrate-binding protein [K09808]
* ACP90_23255: ABC transporter [K09808]
* ACP90_13775: ABC transporter [K09810; EC 7.6.2.-]
* ACP90_23260: ABC transporter ATP-binding protein [K09810; EC 7.6.2.-]
* ACP90_01200: cell division protein FtsX [K09811]
* ACP90_01195: cell division protein FtsE [K09812]
* ACP90_15055: zinc ABC transporter substrate-binding protein [K09815]
* ACP90_25205: zinc\/cadmium-binding protein [K09815]
* ACP90_17355: membrane protein [K09816]
* ACP90_17360: zinc ABC transporter ATP-binding protein [K09817; EC 7.2.2.20]
* ACP90_15590: amino acid ABC transporter substrate-binding protein [K09969]
* ACP90_15585: amino acid ABC transporter permease [K09970]
* ACP90_15580: amino acid ABC transporter permease [K09971]
* ACP90_15575: ABC transporter ATP-binding protein [K09972; EC 7.4.2.1]
* ACP90_11335: cysteine ABC transporter permease [K10009]
* ACP90_11340: ATP-binding protein [K10010; EC 7.4.2.1]
* ACP90_05505: ABC transporter ATP-binding protein [K10111; EC 7.5.2.-]
* ACP90_05655: ABC transporter ATP-binding protein [K10111; EC 7.5.2.-]
* ACP90_06160: glycerol-3-phosphate ABC transporter ATPase [K10111; EC 7.5.2.-]
* ACP90_15440: ABC transporter ATP-binding protein [K10111; EC 7.5.2.-]
* ACP90_18445: glycerol-3-phosphate ABC transporter ATPase [K10111; EC 7.5.2.-]
* ACP90_03230: sugar ABC transporter ATPase [K10112; EC 7.5.2.-]
* ACP90_06290: ABC transporter ATP-binding protein [K10112; EC 7.5.2.-]
* ACP90_06295: ABC transporter ATP-binding protein [K10112; EC 7.5.2.-]
* ACP90_18500: ABC transporter ATP-binding protein [K10112; EC 7.5.2.-]
* ACP90_27050: ABC transporter ATP-binding protein [K10112; EC 7.5.2.-]
* ACP90_27100: sugar ABC transporter ATPase [K10112; EC 7.5.2.-]
* ACP90_18465: sugar ABC transporter substrate-binding protein [K10117]
* ACP90_18460: ABC transporter permease [K10118]
* ACP90_18455: sugar ABC transporter permease [K10119]
* ACP90_06175: sugar ABC transporter substrate-binding protein [K10227]
* ACP90_06170: sugar ABC transporter permease [K10228]
* ACP90_06165: mannitol ABC transporter permease [K10229]
* ACP90_05305: alpha-glucoside ABC transporter substrate-binding protein [K10232]
* ACP90_05310: alpha-glucoside ABC transporter permease [K10233]
* ACP90_05315: alpha-glucoside ABC transporter permease [K10234]
* ACP90_05320: ABC transporter ATP-binding protein [K10235]
* ACP90_04095: transporter [K10439]
* ACP90_08880: LacI family transcriptional regulator [K10439]
* ACP90_08885: LacI family transcriptional regulator [K10439]
* ACP90_18625: LacI family transcriptional regulator [K10439]
* ACP90_18715: LacI family transcriptional regulator [K10439]
* ACP90_20215: ABC transporter substrate-binding protein [K10439]
* ACP90_21325: sugar transporter [K10439]
* ACP90_04105: ABC transporter permease [K10440]
* ACP90_08875: ABC transporter permease [K10440]
* ACP90_18615: sugar ABC transporter [K10440]
* ACP90_18720: ribose ABC transporter permease [K10440]
* ACP90_20210: ABC transporter permease [K10440]
* ACP90_21335: ribose ABC transporter permease [K10440]
* ACP90_21340: ribose ABC transporter [K10440]
* ACP90_04100: D-ribose transporter ATP-binding protein [K10441; EC 7.5.2.7]
* ACP90_18620: D-ribose transporter ATP-binding protein [K10441; EC 7.5.2.7]
* ACP90_18725: D-ribose transporter ATP-binding protein [K10441; EC 7.5.2.7]
* ACP90_20205: ABC transporter ATP-binding protein [K10441; EC 7.5.2.7]
* ACP90_21345: ribose ABC transporter ATP-binding protein [K10441; EC 7.5.2.7]
* ACP90_24215: sugar ABC transporter substrate-binding protein [K10537]
* araH (ACP90_24205): L-arabinose transporter permease [K10538]
* araG (ACP90_24210): L-arabinose transporter ATP-binding protein [K10539; EC 7.5.2.12]
* ACP90_03700: ABC transporter substrate-binding protein [K10543]
* ACP90_26870: sugar ABC transporter substrate-binding protein [K10543]
* ACP90_03690: ABC transporter permease [K10544]
* ACP90_26865: sugar ABC transporter permease [K10544]
* ACP90_03695: hypothetical protein [K10545; EC 7.5.2.10]
* ACP90_26860: ABC transporter ATP-binding protein [K10545; EC 7.5.2.10]
* ACP90_20285: sugar ABC transporter substrate-binding protein [K10546]
* ACP90_20275: ABC transporter permease [K10547]
* ACP90_20280: ABC transporter ATP-binding protein [K10548; EC 7.5.2.-]
* ACP90_09945: sugar ABC transporter [K10552]
* ACP90_09940: ABC transporter permease [K10553]
* ACP90_09935: sugar ABC transporter ATP-binding protein [K10554]
* ACP90_11055: ABC transporter substrate-binding protein [K10559]
* ACP90_11065: branched-chain amino acid ABC transporter permease [K10560]
* ACP90_11070: branched-chain amino acid ABC transporter permease [K10561]
* ACP90_11060: D-ribose transporter ATP-binding protein [K10562; EC 7.5.2.-]
* ACP90_20235: sugar ABC transporter ATP-binding protein [K10820; EC 7.5.2.9]
* ACP90_19915: microcin ABC transporter ATP-binding protein [K10823]
* ACP90_03605: spermidine\/putrescine ABC transporter substrate-binding protein [K11069]
* ACP90_18690: spermidine\/putrescine ABC transporter substrate-binding protein [K11069]
* ACP90_22430: spermidine\/putrescine ABC transporter substrate-binding protein [K11069]
* ACP90_27285: ABC transporter substrate-binding protein [K11069]
* ACP90_03590: ABC transporter permease [K11070]
* ACP90_18675: ABC transporter permease [K11070]
* ACP90_22435: spermidine\/putrescine ABC transporter permease [K11070]
* ACP90_27270: ABC transporter permease [K11070]
* ACP90_03595: spermidine\/putrescine ABC transporter permease [K11071]
* ACP90_18680: ABC transporter permease [K11071]
* ACP90_22440: ABC transporter permease [K11071]
* ACP90_27275: spermidine\/putrescine ABC transporter permease [K11071]
* ACP90_03600: spermidine\/putrescine ABC transporter ATP-binding protein [K11072; EC 7.6.2.11]
* ACP90_18685: ABC transporter ATP-binding protein [K11072; EC 7.6.2.11]
* ACP90_22425: ABC transporter ATP-binding protein [K11072; EC 7.6.2.11]
* ACP90_23770: spermidine\/putrescine ABC transporter substrate-binding protein [K11073]
* ACP90_23755: spermidine\/putrescine ABC transporter permease [K11074]
* ACP90_23760: putrescine\/spermidine ABC transporter permease [K11075]
* ACP90_23765: ABC transporter ATP-binding protein [K11076; EC 7.6.2.16]
* ACP90_16940: ABC transporter ATP-binding protein [K11085; EC 7.5.2.6]
* ACP90_19770: iron ABC transporter substrate-binding protein [K11604]
* ACP90_19760: membrane protein [K11605]
* ACP90_19755: membrane protein [K11606]
* ACP90_19765: manganese\/iron transporter ATP-binding protein [K11607]
* ACP90_17195: permease [K11720]
* ACP90_20575: ABC transporter substrate-binding protein [K11959]
* ACP90_21380: branched-chain amino acid ABC transporter substrate-binding protein [K11959]
* ACP90_20580: urea ABC transporter permease [K11960]
* ACP90_21385: urea ABC transporter permease [K11960]
* ACP90_20585: urea ABC transporter permease [K11961]
* ACP90_21390: amino acid ABC transporter permease [K11961]
* ACP90_20590: urea ABC transporter ATP-binding protein [K11962]
* ACP90_21395: urea ABC transporter ATP-binding protein [K11962]
* ACP90_20595: urea ABC transporter ATP-binding protein [K11963]
* ACP90_21400: urea ABC transporter ATP-binding protein [K11963]
* ACP90_05075: peptide ABC transporter substrate-binding protein [K12368]
* ACP90_18845: peptide ABC transporter substrate-binding protein [K12368]
* ACP90_05080: peptide ABC transporter permease [K12369]
* ACP90_18850: ABC transporter permease [K12369]
* ACP90_05085: peptide transporter [K12370]
* ACP90_18855: ABC transporter permease [K12370]
* ACP90_18860: ABC transporter ATP-binding protein [K12371]
* ACP90_05095: peptide ABC transporter ATP-binding protein [K12372]
* ACP90_18865: peptide ABC transporter ATPase [K12372]
* ACP90_03650: ABC transporter ATP-binding protein [K12536]
* ACP90_06860: ABC transporter ATP-binding protein [K12536]
* ACP90_05270: hypothetical protein [K12541]
* ACP90_05275: hypothetical protein [K12541]
* ACP90_14980: hypothetical protein [K12541]
* ACP90_14985: hypothetical protein [K12541]
* ACP90_20625: hypothetical protein [K12541]
* ACP90_20630: hypothetical protein [K12541]
* ACP90_25855: hypothetical protein [K13893]
* ACP90_25860: hypothetical protein [K13893]
* ACP90_25850: microcin ABC transporter permease [K13894]
* ACP90_25840: microcin ABC transporter ATP-binding protein [K13896]
* ACP90_12400: nitrate ABC transporter substrate-binding protein [K15576]
* ACP90_12405: nitrate ABC transporter permease [K15577]
* ACP90_12410: ABC transporter ATPase [K15578; EC 7.3.2.4]
* ACP90_19930: ABC transporter substrate-binding protein [K15580]
* ACP90_19925: ABC transporter [K15581]
* ACP90_19920: peptide ABC transporter permease [K15582]
* ACP90_04950: ABC transporter ATP-binding protein [K15598]
* ACP90_04945: ABC transporter permease [K15599]
* ACP90_16560: cysteine ABC transporter ATP-binding protein [K16012]
* ACP90_16565: cysteine ABC transporter permease [K16013]
* ACP90_00040: ABC transporter permease [K16783]
* ACP90_00045: cobalt ABC transporter [K16784; EC 7.6.2.-]
* ACP90_25255: ABC transporter substrate-binding protein [K17237]
* ACP90_25250: ABC transporter permease [K17238]
* ACP90_25245: ABC transporter permease [K17239]
* ACP90_25240: ABC transporter [K17240]
* ACP90_03215: sugar ABC transporter substrate-binding protein [K17315]
* ACP90_27035: ABC transporter substrate-binding protein [K17315]
* ACP90_03220: ABC transporter permease [K17316]
* ACP90_27040: sugar ABC transporter permease [K17316]
* ACP90_03225: sugar ABC transporter permease [K17317]
* ACP90_27045: sugar ABC transporter permease [K17317]
* ACP90_05705: ABC transporter substrate-binding protein [K17321]
* ACP90_05720: ABC transporter permease [K17322]
* ACP90_05725: sugar ABC transporter permease [K17323]
* ACP90_05710: ABC transporter ATP-binding protein [K17324]
* ACP90_05715: ABC transporter ATP-binding protein [K17325]
* ACP90_07195: multidrug ABC transporter ATP-binding protein [K18893]
* ACP90_07220: multidrug ABC transporter ATP-binding protein [K18893]
* ACP90_19555: ABC transporter ATPase [K18893]
* ACP90_03805: amino acid ABC transporter substrate-binding protein [K23061]
* ACP90_03810: ABC transporter permease [K23062]
* ACP90_03815: amino acid ABC transporter [K23063]
* glnQ (ACP90_03820): glutamine ABC transporter ATP-binding protein [K23064; EC 7.4.2.1]
* ACP90_20230: sugar ABC transporter substrate-binding protein [K23508]
* ACP90_20240: sugar ABC transporter permease [K23509]
* ACP90_20245: ABC transporter permease [K23509]
* ACP90_07375: ABC transporter permease [K23535]
* ACP90_14680: sugar ABC transporter permease [K23535]
* ACP90_24480: sugar ABC transporter permease [K23535]
* ACP90_07370: ABC transporter permease [K23536]
* ACP90_14675: ABC transporter permease [K23536]
* ACP90_24475: sugar ABC transporter permease [K23536]
* ACP90_07380: sugar ABC transporter ATP-binding protein [K23537]
* ACP90_14685: ABC transporter [K23537]
* ACP90_24485: heme ABC transporter ATP-binding protein [K23537]
* ACP90_17430: metal ABC transporter permease [K24821]
